Fructose and mannose metabolism in Lactiplantibacillus plantarum WCFS1
Subsystem of LPL_RA5 (Devlin-Moyer/macaw), a genome-scale metabolic model of Lactiplantibacillus plantarum WCFS1. It holds 20 reactions and 32 genes.

reaction | equation | compartment | EC | gene rule | PMID
D-Glucitol:NAD+ 2-oxidoreductase | NAD+ + D-Sorbitol <-> NADH + H+ + D-Fructose | system | 1.1.1.14, 1.1.1.15 | lp_3545 | -
protein-N(pi)-phosphohistidine:D-fructose 1-phosphotransferase | D-Fructose + Protein N(pi)-phospho-L-histidine <-> Protein histidine + D-Fructose 1-phosphate | system | 2.7.1.202 | lp_1274 or lp_0576 or lp_2097 or lp_3518 | -
protein-N(pi)-phosphohistidine:D-mannose 6-phosphotransferase | D-Mannose + Protein N(pi)-phospho-L-histidine <-> D-Mannose 6-phosphate + Protein histidine | system | 2.7.1.191 | lp_0575 or lp_0586 or lp_0587 or lp_0576 or lp_0577 | -
D-mannose 6-phosphate 1,6-phosphomutase | D-Mannose 6-phosphate <-> D-Mannose 1-phosphate | system | 5.4.2.8 | lp_0764 | -
D-mannose-6-phosphate aldose-ketose-isomerase | D-Mannose 6-phosphate <-> beta-D-Fructose 6-phosphate | system | 5.3.1.8 | lp_2384 | -
D-Mannitol-1-phosphate:NAD+ 5-oxidoreductase | NAD+ + D-Mannitol 1-phosphate <-> NADH + H+ + beta-D-Fructose 6-phosphate | system | 1.1.1.17 | lp_0233 | -
D-sorbitol-6-phosphate:NAD 2-oxidoreductase | NAD+ + Sorbitol 6-phosphate <-> NADH + H+ + beta-D-Fructose 6-phosphate | system | 1.1.1.140 | lp_3623 or lp_3657 | -
ATP:D-fructose-1-phosphate 6-phosphotransferase | ATP + D-Fructose 1-phosphate -> ADP + beta-D-Fructose 1,6-bisphosphate | system | 2.7.1.56 | lp_2096 | -
D-fructose 1-phosphate D-glyceraldehyde-3-phosphate-lyase | D-Fructose 1-phosphate <-> Glycerone phosphate + D-Glyceraldehyde | system | 4.1.2.13 | lp_0330 | -
L-Fuculose-1-phosphate lactaldehyde-lyase | L-Fuculose 1-phosphate <-> Glycerone phosphate + (S)-Lactaldehyde | system | 4.1.2.17 | lp_3603 | -
L-Rhamnulose-1-phosphate lactaldehyde-lyase | L-Rhamnulose 1-phosphate <-> Glycerone phosphate + (S)-Lactaldehyde | system | 4.1.2.19 | lp_3592 | -
ATP:D-glyceraldehyde 3-phosphotransferase | ATP + D-Glyceraldehyde -> ADP + D-Glyceraldehyde 3-phosphate | system | 2.7.1.28 | lp_0166 | -
L-rhamnose ketol-isomerase | L-Rhamnose <-> L-Rhamnulose | system | 5.3.1.14 | lp_3593 | -
ATP:L-rhamnulose 1-phosphotransferase | ATP + L-Rhamnulose <-> ADP + L-Rhamnulose 1-phosphate | system | 2.7.1.5 | lp_3595 | -
protein-N(pi)-phosphohistidine:mannitol 1-phosphotransferase | Mannitol + Protein N(pi)-phospho-L-histidine -> Protein histidine + D-Mannitol 1-phosphate | system | 2.7.1.197 | lp_0230 | -
GDP-6-deoxy-D-mannose:NAD+ 4-oxidoreductase | NAD+ + GDP-6-deoxy-D-mannose <-> NADH + H+ + GDP-4-dehydro-6-deoxy-D-mannose | system | 1.1.1.187, 1.1.1.281 | lp_1189 or lp_1200 or lp_2105 | -
GDP-6-deoxy-D-mannose:NADP+ 4-oxidoreductase | NADP+ + GDP-6-deoxy-D-mannose <-> NADPH + H+ + GDP-4-dehydro-6-deoxy-D-mannose | system | 1.1.1.187, 1.1.1.281 | lp_1189 or lp_1200 or lp_2105 | -
protein-N(pi)-phosphohistidine:L-sorbose 1-phosphotransferase | L-Sorbose + Protein N(pi)-phospho-L-histidine -> Protein histidine + Sorbose 1-phosphate | system | 2.7.1.206 | lp_0587 or lp_0576 or lp_0577 | -
protein-N(pi)-phosphohistidine:D-sorbitol 6-phosphotransferase | D-Sorbitol + Protein N(pi)-phospho-L-histidine -> Protein histidine + Sorbitol 6-phosphate | system | 2.7.1.198 | lp_3618 or lp_3652 or lp_3653 or lp_3619 or lp_3620 or lp_3654 | -
L-2,4-diketo-3-deoxyrhamnoate hydrolase | H2O + 2,4-Diketo-3-deoxy-L-fuconate <-> Pyruvate + (S)-Lactate | system | 3.7.1.- | lp_0931 | -